sbicolor_3.1.1_plastid_Thylakoid_Reconstruction_ComplexFix_070224 (samseaver/RNASeq_Enzyme_Abundance): phytyl diphosphate biosynthesis
Organism: an organism or community that the file does not name
3 reactions and 1 gene.
The model file names no subsystems; reactions are grouped by the subsystem or pathway that their identifiers have in BiGG, VMH, KEGG or MetaCyc, so a group may be only a fragment of its pathway.

1. dihydrogeranylgeranyl-diphosphate:NADP+ oxidoreductase (rxn14142_d0), EC 1.3.1.-
   NADPH + H+ + Geranylgeranyl diphosphate <=> NADP + Dihydrogeranylgeranyl diphosphate  (d0)
   Genes: Sobic.004G238500

2. tetrahydrogeranylgeranyl-diphosphate:NADP+ oxidoreductase (rxn14094_d0), EC 1.3.1.-
   Dihydrogeranylgeranyl diphosphate + NADPH + H+ <=> Tetrahydrogeranylgeranyl diphosphate + NADP  (d0)
   Genes: Sobic.004G238500

3. phytyl-diphosphate:NADP+ oxidoreductase (rxn14261_d0), EC 1.3.1.-
   NADPH + H+ + Tetrahydrogeranylgeranyl diphosphate <=> NADP + Phytyl diphosphate  (d0)
   Genes: Sobic.004G238500